One subsystem of 1882761.0 (lanl/friendlyNets), a genome-scale metabolic model of Bacillus sp. OK048: 30 reactions and 45 genes.
The model file names no subsystems; reactions are grouped by the subsystem or pathway that their identifiers have in BiGG, VMH, KEGG or MetaCyc, so a group may be only a fragment of its pathway.

1. Creatinine iminohydrolase, EC 3.5.4.1, 3.5.4.21
   Creatinine + H2O + H+ <-> N-Methylhydantoin + NH3  (cytosol)
   Genes: SDN69146.1

2. N-Methylimidazolidine-2,4-dione amidohydrolase (ATP-hydrolysing), EC 3.5.2.14
   2 H2O + ATP + N-Methylhydantoin -> N-Carbamoylsarcosine + ADP + Phosphate + 2 H+  (cytosol)
   Genes: SDM48261.1 or SDM48234.1

3. D-Proline:oxygen oxidoreductase (deaminating), EC 1.4.3.3
   D-Proline + O2 -> 1-Pyrroline-2-carboxylate + H2O2 + H+  (cytosol)
   Genes: SDN54398.1

4. N2-Acetyl-L-ornithine:2-oxoglutarate aminotransferase, EC 2.6.1.11
   2-Oxoglutarate + N-Acetylornithine <-> 2-Acetamido-5-oxopentanoate + L-Glutamate  (cytosol)
   Genes: SDM54842.1

5. ATP:L-glutamate 5-phosphotransferase, EC 2.7.2.11
   ATP + L-Glutamate -> L-Glutamyl 5-phosphate + ADP  (cytosol)
   Genes: SDN32603.1

6. L-glutamate-5-semialdehyde:NADP+ 5-oxidoreductase (phosphorylating), EC 1.2.1.41
   NADPH + H+ + L-Glutamyl 5-phosphate -> L-Glutamate5-semialdehyde + NADP + Phosphate  (cytosol)
   Genes: SDN32568.1

7. L-Ornithine:2-oxo-acid aminotransferase, EC 2.6.1.13
   2-Oxoglutarate + Ornithine <-> L-Glutamate + L-Glutamate5-semialdehyde  (cytosol)
   Genes: SDN32161.1

8. Acetyl-CoA:L-glutamate N-acetyltransferase, EC 2.3.1.1
   Acetyl-CoA + L-Glutamate -> N-Acetyl-L-glutamate + CoA + H+  (cytosol)
   Genes: SDM54921.1 or SDN72437.1 or SDL89023.1 or SDN37885.1 or SDM40140.1 or SDN40034.1 or SDL89841.1 or SDN71620.1 or SDM59899.1 or SDM64522.1 or SDN72349.1 or SDN37907.1

9. N2-Acetyl-L-ornithine:L-glutamate N-acetyltransferase, EC 2.3.1.35
   N-Acetylornithine + L-Glutamate <-> Ornithine + N-Acetyl-L-glutamate  (cytosol)
   Genes: SDM54921.1

10. L-ornithine ammonia-lyase (cyclizing; L-proline-forming), EC 4.3.1.12
   Ornithine -> NH3 + L-Proline  (cytosol)
   Genes: SDM35113.1

11. Proline dehydrogenase, EC 1.5.99.8
   FAD + L-Proline <-> 1-Pyrroline-5-carboxylate + FADH2  (cytosol)
   Genes: SDN33367.1

12. L-Proline:NADP+ 5-oxidoreductase, EC 1.5.1.2
   NADP + L-Proline <-> NADPH + 2 H+ + 1-Pyrroline-5-carboxylate  (cytosol)
   Genes: SDN11288.1 or SDM13233.1 or SDM20581.1

13. L-Proline:NAD+ 5-oxidoreductase, EC 1.5.1.2
   NAD + L-Proline <-> NADH + 2 H+ + 1-Pyrroline-5-carboxylate  (cytosol)
   Genes: SDN11288.1 or SDM13233.1

14. L-Proline,2-oxoglutarate:oxygen oxidoreductase (4-hydroxylating), EC 1.14.11.2, 1.14.11.57
   O2 + 2-Oxoglutarate + L-Proline -> trans-4-Hydroxy-L-proline + CO2 + Succinate  (cytosol)
   Genes: SDN88601.1

15. N2-Acetyl-L-ornithine amidohydrolase, EC 3.5.1.14, 3.5.1.16
   H2O + N-Acetylornithine <-> Acetate + Ornithine  (cytosol)
   Genes: SDN67213.1

16. N-acetyl-L-citrulline amidohydrolase, EC 3.5.1.16
   N-Acetyl-L-citrulline + H2O <-> Acetate + Citrulline  (cytosol)
   Genes: SDN67213.1

17. Carbamoyl-phosphate:L-ornithine carbamoyltransferase, EC 2.1.3.3
   Ornithine + Carbamoylphosphate -> Phosphate + H+ + Citrulline  (cytosol)
   Genes: SDM54763.1

18. ATP:N-acetyl-L-glutamate 5-phosphotransferase, EC 2.7.2.8
   ATP + N-Acetyl-L-glutamate <-> n-acetylglutamyl-phosphate + ADP  (cytosol)
   Genes: SDM54893.1

19. N-acetyl-L-glutamate-5-semialdehyde:NADP+ 5-oxidoreductase (phosphrylating), EC 1.2.1.38
   NADPH + H+ + n-acetylglutamyl-phosphate -> NADP + Phosphate + 2-Acetamido-5-oxopentanoate  (cytosol)
   Genes: SDM54947.1

20. L-Glutamate 5-semialdehyde:NAD+ oxidoreductase, EC 1.2.1.88, 1.5.1.12
   H2O + NAD + L-Glutamate5-semialdehyde -> NADH + L-Glutamate + 2 H+  (cytosol)
   Genes: SDN20518.1

21. L-glutamate 5-semialdehyde dehydratase (spontaneous)
   L-Glutamate5-semialdehyde -> H2O + H+ + 1-Pyrroline-5-carboxylate  (cytosol)

22. 4-Guanidinobutanamide amidohydrolase, EC 3.5.1.4
   4-Guanidinobutanamide + H2O -> 4-Guanidinobutanoate + NH3  (cytosol)
   Genes: SDM54680.1

23. L-arginine carboxy-lyase (agmatine-forming), EC 4.1.1.19
   L-Arginine + H+ -> Agmatine + CO2  (cytosol)
   Genes: SDM05573.1

24. Agmatine amidinohydrolase, EC 3.5.3.11
   H2O + Agmatine -> Urea + Putrescine  (cytosol)
   Genes: SDN01213.1

25. carboxyspermidine:NADP+ oxidoreductase, EC 1.5.1.-, 1.5.1.43
   NADPH + H+ + Putrescine + L-Aspartate4-semialdehyde <-> H2O + NADP + (2S)-2-amino-5-[(3-aminopropyl)amino]pentanoate  (cytosol)
   Genes: SDM86687.1

26. carboxyspermidine carboxy-lyase (spermidine-forming), EC 4.1.1.-, 4.1.1.96
   (2S)-2-amino-5-[(3-aminopropyl)amino]pentanoate + H+ -> CO2 + Spermidine  (cytosol)
   Genes: SDM86659.1

27. L-Arginine amidinohydrolase, EC 3.5.3.1
   H2O + L-Arginine -> Ornithine + Urea  (cytosol)
   Genes: SDN80363.1

28. cis-4-Hydroxy-D-proline:oxygen oxidoreductase (deaminating), EC 1.4.3.3
   cis-4-Hydroxy-D-proline + O2 -> 1-Pyrroline-4-hydroxy-2-carboxylate + H2O2 + H+  (cytosol)
   Genes: SDN54398.1

29. 4-Aminobutyraldehyde:NAD+ oxidoreductase, EC 1.2.1.3
   4-Aminobutanal + H2O + NADP -> GABA + NADPH + 2 H+  (cytosol)
   Genes: SDN30748.1 or SDL90531.1 or SDL95618.1 or SDN46599.1 or SDN32132.1 or SDN73644.1 or SDM35087.1 or SDN31046.1

30. 4-aminobutanal:NAD+ 1-oxidoreductase, EC 1.2.1.-, 1.2.1.19, 1.2.1.3
   H2O + NAD + 4-Aminobutanal -> NADH + 2 H+ + GABA  (cytosol)
   Genes: SDN30748.1 or SDL90531.1 or SDL95618.1 or SDN46599.1 or SDN32132.1 or SDN73644.1 or SDM35087.1 or SDN31046.1

Genes: SDN32603.1, SDM54921.1, SDN72437.1, SDL89023.1, SDN37885.1, SDM40140.1, SDN40034.1, SDL89841.1, SDN71620.1, SDM59899.1, SDM64522.1, SDN72349.1, SDN37907.1, SDN69146.1, SDM48261.1, SDM48234.1, SDM35113.1, SDN33367.1, SDN54398.1, SDM54842.1, SDM54680.1, SDM05573.1, SDM54893.1, SDN80363.1, SDN11288.1, SDM13233.1, SDM20581.1, SDN67213.1, SDN01213.1, SDN30748.1, SDL90531.1, SDL95618.1, SDN46599.1, SDN32132.1, SDN73644.1, SDM35087.1, SDN31046.1, SDN88601.1, SDN32568.1, SDN32161.1, SDM54947.1, SDN20518.1, SDM54763.1, SDM86659.1, SDM86687.1

Subsystem: Arginine and proline metabolism